Reactions with no subsystem in Gardnerella vaginalis JCP7275
Subsystem of 1261057.4 (emmamglass/bacterialvaginosis_interactions), a genome-scale metabolic model of Gardnerella vaginalis JCP7275. It holds 97 reactions and 43 genes.
Gene identifiers with a prefix, such as clz:BIU88_00895, appear to be sequence matches in KEGG and can belong to other species.

1. Os03g0599800 protein, EC 5.4.99.30
   UDP-L-arabinofuranose ⇌ UDP-L-arabinose  (cytosol)
   Genes: clz:BIU88_00895 or gvg:HMPREF0421_20414

2. Alpha-Amylase, Amy3, Putative / 1,4-Alpha-D-Glucan Glucanohydrolase, Putative, EC 3.2.1.1
   Starch ⇌ Dextrin  (cytosol)
   Genes: gvg:HMPREF0421_20579

3. N-Acetylmuramoyl-Ala amidohydrolase, EC 3.5.1.28
   N-Acetylmuramoyl-Ala + H2O ⇌ N-Acetyl-D-muramoate + L-Alanine  (cytosol)
   Genes: aur:HMPREF9243_1865 or cth:Cthe_0605 or aft:BBF96_05200 or lagl:BEN83_03485

4. aminopeptidase (ala-leu)
   L-ala-L-leu + H2O ⇌ L-Alanine + L-Leucine  (cytosol)

5. aminopeptidase (ala-gln)
   L-ala-L-gln + H2O ⇌ L-Alanine + L-Glutamine  (cytosol)

6. Protein biosynthesis
   0.05 L-Histidine + 0.5 L-Lysine + 0.05 L-Tryptophan + 0.5 L-Alanine + 0.25 L-Arginine + 0.5 L-Asparagine + 0.5 L-Aspartate + 0.05 L-Cysteine + 0.25 L-Glutamine + 0.5 L-Glutamate + 0.5 Glycine + 0.5 L-Isoleucine + 0.5 L-Leucine + 0.25 L-Methionine + 0.5 L-Phenylalanine + 0.25 L-Proline + 0.5 L-Serine + 0.5 L-Threonine + 0.25 L-Tyrosine + 0.5 L-Valine + H2O + 20 ATP → Protein biosynthesis + 20 ADP + 20 Phosphate  (cytosol)

7. Biomass Reaction
   0.4 Protein biosynthesis + 0.15 RNA transcription + 0.05 DNA replication + 0.05 Lipid + 0.2 Cell Wall polymer + 0.2 Cofactor Pool + 20 H2O + 20 ATP → Biomass + 20 ADP + 20 Phosphate  (cytosol)

8. aminopeptidase (met-ala)
   L-met-L-ala + H2O ⇌ L-Alanine + L-Methionine  (cytosol)

9. Ornithine Ketoacid Aminotransferase, EC 2.6.1.13
   Pyruvate + Ornithine ⇌ L-Alanine + L-Glutamate5-semialdehyde  (cytosol)

10. aminopeptidase (ala-his)
   L-ala-L-his + H2O ⇌ L-Alanine + L-Histidine  (cytosol)

11. ATP:adenylylsulfate 3'-phosphotransferase, EC 2.7.1.25
   Adenylylselenate + ATP ⇌ 3'-Phosphoadenylylselenate + ADP + H+  (cytosol)
   Genes: abq:ABAZ39_06030 or rpe:RPE_1761 or gak:X907_0578 or rpd:RPD_1153

12. rxn11637
   NADPH + 3'-Phosphoadenylylselenate ⇌ NADP + Adenosine 3-5-bisphosphate + H+ + Selenite  (cytosol)

13. 3'(2'),5'-BISPHOSPHATE-NUCLEOTIDASE-RXN, EC 3.1.3.7
   H2O + Adenosine 3-5-bisphosphate → Phosphate + AMP  (cytosol)
   Genes: kst:KSMBR1_2007 or dal:Dalk_2742 or gvg:HMPREF0421_20492

14. Hydrogen selenide:NADP+ oxidoreductase, EC 1.8.1.2
   3 H2O + 3 NADPH + Selenide ⇌ 3 NADP + 10 H+ + Selenite  (cytosol)

15. Hydrogen-sulfide:ferredoxin oxidoreductase, EC 1.8.7.1
   3 H2O + Selenide + 6 Oxidizedferredoxin ⇌ 7 H+ + Selenite + 6 Reducedferredoxin  (cytosol)

16. Pled, EC 2.7.7.65
   2 GTP ⇌ cdiGMP + 2 PPi + 2 H+  (cytosol)
   Genes: cap:CLDAP_13880 or gba:J421_2715 or dto:TOL2_C38020 or bsed:DN745_08300 or bmx:BMS_2753 or pcay:FRD00_28285 or mbu:Mbur_1899

17. Cyanoglycoside glucohydrolase, EC 3.2.1.21
   Cyanoglycoside + H2O ⇌ Cyanohydrin + D-Glucose  (cytosol)
   Genes: noa:BKM31_32915

18. B-Galactosidase, EC 3.2.1.108, 3.2.1.23
   Galactose + D-Glucose → LACT + H2O  (cytosol)
   Genes: alus:STSP2_02529 or gvg:HMPREF0421_20100

19. (S)-2-Acetolactate pyruvate-lyase (carboxylating), EC 2.2.1.6
   2-Hydroxyethyl-ThPP + Pyruvate ⇌ TPP + (2S)-2-hydroxy-2-methyl-3-oxobutanoate  (cytosol)
   Genes: gvh:HMPREF9231_0674

20. (S)-2-Aceto-2-hydroxybutanoate pyruvate-lyase (carboxylating), EC 2.2.1.6
   2-Oxobutyrate + 2-Hydroxyethyl-ThPP ⇌ 2-Aceto-2-hydroxybutanoate + TPP  (cytosol)
   Genes: gvh:HMPREF9231_0674

21. 2-Acetolactate pyruvate-lyase (carboxylating), EC 2.2.1.6
   Pyruvate + 2-Hydroxyethyl-ThPP ⇌ TPP + ALCTT  (cytosol)
   Genes: gvh:HMPREF9231_0674

22. Monocarboxylic acid amide amidohydrolase, EC 3.5.1.4
   Monocarboxylic acid amide + H2O ⇌ Carboxylic acid + NH3  (cytosol)
   Genes: vei:Veis_0353 or lagg:B0E33_10030

23. 2-dehydro-L-idonate:NADP+ 5-oxidoreductase, EC 1.1.1.274
   2-Dehydro-D-galactonate + NADP ⇌ 2,5-diketo-D-gluconate + NADPH + H+  (cytosol)
   Genes: gvg:HMPREF0421_20375

24. ATP:N-acetyl-D-glucosamine 1-phosphotransferase, EC 2.7.1.162
   ATP + N-Acetyl-beta-D-glucosamine ⇌ 2-acetamido-2-deoxy-1-O-phosphonato-alpha-D-glucopyranose + ADP + H+  (cytosol)
   Genes: mro:MROS_1678

25. Fructokinase, EC 2.7.1.1, 2.7.1.4
   ATP + D-Fructose ⇌ D-fructose-6-phosphate + ADP + H+  (cytosol)
   Genes: gvg:HMPREF0421_21188

26. CTP:tRNA cytidylyltransferase, EC 2.7.7.72
   tRNA with a 3' cytidine + CTP ⇌ tRNA with a 3' CC + PPi + H+  (cytosol)
   Genes: chu:CHU_2535

27. ATP:tRNA adenylyltransferase, EC 2.7.7.72
   tRNA with a 3' CC + ATP ⇌ tRNA with a 3' CCA end + PPi + H+  (cytosol)
   Genes: chu:CHU_2535

28. R05617_c
   14 Farnesylfarnesylgeraniol + 37 1-4-Dihydroxy-2-naphthoate ⇌ 47 2dmmq7 + 27 CO2 + 14 PPi + 135 H+  (cytosol)
   Genes: gvh:HMPREF9231_0993

29. dTDPglucose 4-epimerase, EC 5.1.3.2
   dTDPglucose ⇌ dTDP-galactose  (cytosol)
   Genes: gvg:HMPREF0421_21174 or con:TQ29_09885

30. Se-Adenosylselenohomocysteine hydrolase, EC 3.3.1.1
   Se-Adenosylselenohomocysteine + H2O ⇌ Selenohomocysteine + Adenosine  (cytosol)
   Genes: gvg:HMPREF0421_20382

31. Melibiose Galactohydrolase (Glc-A)
   H2O + Melibiose ⇌ Galactose + ALPHA-D-GLUCOSE  (cytosol)
   Genes: bcor:BCOR_0138

32. Glycodeoxycholate amidohydrolase, EC 3.5.1.24
   Glycodeoxycholate + H2O ⇌ Deoxycholate + Glycine  (cytosol)
   Genes: metg:HT051_02635

33. Acetyl-Phosphate Ammonia:Thioredoxin Disulfide Oxidoreductase(Glycine-Forming), EC 1.21.4.2
   H2O + NH3 + Acetylphosphate + trdox ⇌ Phosphate + Glycine + H+ + trdrd  (cytosol)

34. O3-Acetyl-L-serine acetate-lyase (adding hydrogen sulfide), EC 2.5.1.47, 2.5.1.49
   H2S2O3 + O-Acetyl-L-serine + trdrd ⇌ Acetate + Sulfite + L-Cysteine + H+ + trdox  (cytosol)
   Genes: pfla:Pflav_073950 or gvg:HMPREF0421_21031

35. Amp,Sulfite:Thioredoxin-Disulfide Oxidoreductase(Adenosine-5'-Phosphosulfate-Forming), EC 1.8.4.10
   APS + trdrd ⇌ AMP + H+ + Sulfite + trdox  (cytosol)

36. Hydrogen Sulfide Nadp Oxidoreductase
   3 H2O + NADP + H2S ⇌ NADPH + 5 H+ + Sulfite  (cytosol)

37. biotin synthase (ala-L producing)
   L-Cysteine + Dethiobiotin → L-Alanine + 2 H+ + BIOT  (cytosol)

38. Cofactor Pool
   0.005 ABEE + 0.005 Fe2+ + 0.005 K+ + 0.005 BIOT + 0.005 PAN + 0.005 Pyridoxol + 0.005 Folate + 0.005 Nicotinamide + 0.005 Riboflavin + 0.005 Thiamin + 0.005 Co2+ + 0.005 Mn2+ + 0.005 Mg + 0.005 Na+ + 0.005 Ca2+ + 0.005 Cl- + 0.005 Acetyl-CoA + 0.0005 CoA + 0.0005 FAD + 0.005 NAD + 0.005 NADH + 0.005 NADP + 0.005 NADPH + 0.005 ATP + 0.005 ADP + 0.5 Phosphate + 0.005 PPi + 0.005 GTP + 0.005 GDP → Cofactor Pool  (cytosol)

39. Taurodeoxycholate amidohydrolase, EC 3.5.1.24
   Taurodeoxycholate + H2O ⇌ Taurine + Deoxycholate  (cytosol)
   Genes: metg:HT051_02635

40. Udp-Glucose:1,2-Diacyl-3-O-(Alpha-D-Glucopyranosyl)-Sn-Glycerol (1->2) Glucosyltransferase, EC 2.4.1.208
   1,2-Diacyl-3-O-(alpha-D-glucopyranosyl)-sn-glycerol + UDP-glucose ⇌ Glcalpha1->2Glcalpha1->3acyl2Gro + UDP  (cytosol)
   Genes: fma:FMG_0874

41. Atp:L-Selenomethione S-Adenosyltransferase, EC 2.5.1.6
   H2O + ATP + Selenomethionine ⇌ Se-Adenosylselenomethionine + Phosphate + PPi + H+  (cytosol)
   Genes: gvg:HMPREF0421_20762

42. Glucose 6-Phosphate Dehydrogenase (G6P-A), EC 1.1.1.49
   NADP + 6-O-phosphonato-alpha-D-glucopyranose ⇌ NADPH + H+ + 6-phospho-D-glucono-1-5-lactone  (cytosol)
   Genes: gvg:HMPREF0421_21326

43. biotin carboxylase, EC 6.3.4.14
   ATP + H2CO3 + Holo-[carboxylase] ⇌ Carboxybiotin-carboxyl-carrier protein + ADP + Phosphate + H+  (cytosol)
   Genes: gvg:HMPREF0421_21230

44. RNA transcription
   0.5 CTP + 0.5 UTP + 2 ATP + 0.5 GTP + H2O → RNA transcription + 2 ADP + 2 Phosphate + PPi  (cytosol)

45. L-Aspartate:ammonia ligase (ADP-forming), EC 6.3.1.4
   ATP + NH3 + L-Aspartate → L-Asparagine + ADP + Phosphate + H+  (cytosol)

46. myristoyl-UDP-glucosyltransferase (monoglucosyl)
   1,2-Diacyl-sn-glycerol ditetradecanoyl + UDP-glucose ⇌ Monoglucosyl-1,2 dimyristoylglycerol + UDP  (cytosol)

47. Lipid composition
   0.005 Phosphatidylglycerophosphate ditetradecanoyl + 0.005 Phosphatidylglycerophosphate dihexadecanoyl + 0.005 Diglucosyl-1,2 dipalmitoylglycerol + 0.005 Diglucosyl-1,2 dimyristoylglycerol + 0.005 Monoglucosyl-1,2 dipalmitoylglycerol + 0.005 Phosphatidylglycerol dioctadecanoyl + 0.005 Monoglucosyl-1,2 dimyristoylglycerol → Lipid  (cytosol)

48. myristoyl-UDP-glucosyltransferase (diglucosyl)
   UDP-glucose + Monoglucosyl-1,2 dimyristoylglycerol ⇌ UDP + Diglucosyl-1,2 dimyristoylglycerol  (cytosol)

49. DNA replication
   dATP + 0.5 dCTP + TTP + 0.5 dGTP + 4 ATP + H2O → DNA replication + 4 ADP + 4 Phosphate + PPi  (cytosol)

50. CDP-Diacylglycerol pyrophostatase (n-C16:0), EC 3.6.1.26
   CDP-1,2-dihexadecanoylglycerol + H2O ⇌ 1,2-dihexadecanoyl-sn-glycerol 3-phosphate + CMP + H+  (cytosol)

51. Phospholipase A1 (phosphatidate, n-C16:0) (periplasm), EC 3.1.1.32
   H2O + 1,2-dihexadecanoyl-sn-glycerol 3-phosphate ⇌ H+ + Palmitate + 2-hexadecanoyl-sn-glycerol 3-phosphate  (cytosol)

52. Lysophospholipase L2 (2-acylglycerophosphotidate, n-C16:0), EC 3.1.1.5
   2-hexadecanoyl-sn-glycerol 3-phosphate + H2O ⇌ 2 H+ + Glycerol-3-phosphate + Palmitate  (cytosol)

53. myristoyl-glycerol-3-phosphate O-acyltransferase, EC 2.3.1.15
   Myristoyl-CoA + Glycerol-3-phosphate ⇌ 1-tetradecanoyl-sn-glycerol 3-phosphate + CoA  (cytosol)

54. myristoyl-1-acylglycerol-3-phosphate O-acyltransferase, EC 2.3.1.51
   H+ + Myristoyl-CoA + 1-tetradecanoyl-sn-glycerol 3-phosphate ⇌ CoA + 1,2-ditetradecanoyl-sn-glycerol 3-phosphate  (cytosol)

55. CDP-Diacylglycerol pyrophostatase (n-C14:0), EC 3.6.1.26
   CDP-1,2-ditetradecanoylglycerol + H2O ⇌ 1,2-ditetradecanoyl-sn-glycerol 3-phosphate + CMP + H+  (cytosol)

56. diacylglycerol kinase (n-C14:0), EC 2.7.1.107
   ATP + 1,2-Diacyl-sn-glycerol ditetradecanoyl ⇌ ADP + 1,2-ditetradecanoyl-sn-glycerol 3-phosphate  (cytosol)

57. Phosphatidylglycerol synthase (n-C14:0), EC 2.7.8.5
   Glycerol-3-phosphate + CDP-1,2-ditetradecanoylglycerol ⇌ CMP + Phosphatidylglycerophosphate ditetradecanoyl  (cytosol)

58. Phosphatidylglycerol synthase (n-C16:0), EC 2.7.8.5
   Glycerol-3-phosphate + CDP-1,2-dihexadecanoylglycerol ⇌ CMP + Phosphatidylglycerophosphate dihexadecanoyl  (cytosol)

59. diacylglycerol kinase (n-C16:0), EC 2.7.1.107
   1,2-Diacyl-sn-glycerol dihexadecanoyl + ATP ⇌ ADP + 1,2-dihexadecanoyl-sn-glycerol 3-phosphate  (cytosol)

60. aminopeptidase (pro-gly), EC 3.4.11.2
   L-Prolinylglycine + H2O → Glycine + 2 H+ + L-Proline  (cytosol)

61. (E)-Octaprenyl-Diphosphate:Isopentenyl-Diphosphate Octaprenyltranstransferase, EC 2.5.1.-, 2.5.1.84, 2.5.1.85
   Isopentenyldiphosphate + Farnesylfarnesylgeraniol → Solanesyl diphosphate + PPi + H+  (cytosol)

62. OPPSYN-RXN, EC 2.5.1.-
   Isopentenyldiphosphate + Solanesyl diphosphate → (2E,6E,10E,14E,18E,22E,26E,30E,34E)-3,7,11,15,19,23,27,31,35,39-decamethyltetraconta-2,6,10,14,18,22,26,30,34,38-decaen-1-yl diphosphate + PPi + H+  (cytosol)

63. undecaprenyl-diphosphate synthase
   Isopentenyldiphosphate + (2E,6E,10E,14E,18E,22E,26E,30E,34E)-3,7,11,15,19,23,27,31,35,39-decamethyltetraconta-2,6,10,14,18,22,26,30,34,38-decaen-1-yl diphosphate → PPi + H+ + Bactoprenyl diphosphate  (cytosol)

64. undecaprenyl-diphosphate synthase
   (E,E,E,E,E,E,E,Z,Z) Decaprenyl diphosphate + Isopentenyldiphosphate ⇌ PPi + H+ + Bactoprenyl diphosphate  (cytosol)

65. Myristicoyl-CoA desaturase (n-C14:0CoA -> n-C14:1CoA)
   NADPH + O2 + 2 H+ + Myristoyl-CoA ⇌ Tetradecenoyl-CoA + 2 H2O + NADP  (cytosol)

66. Fatty acid oxidation (double bond on odd num. carbon), peroxisomal
   6 H2O + 6 NAD + 5 O2 + 6 CoA + Tetradecenoyl-CoA ⇌ 6 NADH + 7 Acetyl-CoA + 5 H2O2 + 7 H+  (cytosol)

67. b-ketoacyl synthetase (n-C18:1)
   15 NADPH + Acetyl-CoA + 22 H+ + 8 Malonyl-CoA ⇌ 7 H2O + 15 NADP + 9 CoA + 8 CO2 + octadecenoate  (cytosol)

68. fatty-acid--CoA ligase (octadecenoate)
   octadecenoate + ATP + CoA ⇌ PPi + AMP + Octadecenoyl-CoA  (cytosol)

69. stearoyl-CoA desaturase (n-C18:0CoA -> n-C18:1CoA)
   strcoa + NADPH + O2 + 2 H+ ⇌ Octadecenoyl-CoA + 2 H2O + NADP  (cytosol)

70. Fatty acid oxidation (double bond on odd num. carbon), peroxisomal
   8 H2O + 8 NAD + 7 O2 + 8 CoA + Octadecenoyl-CoA ⇌ 8 NADH + 9 Acetyl-CoA + 7 H2O2 + 9 H+  (cytosol)

71. fatty acid oxidation (tetradecansoyl-CoA), peroxisomal
   3 H2O + 3 NAD + 3 O2 + 3 CoA + Lignoceroyl-CoA ⇌ 3 NADH + 3 Acetyl-CoA + 3 H2O2 + 3 H+ + strcoa  (cytosol)

72. stearoyl-1-acylglycerol-3-phosphate O-acyltransferase, EC 2.3.1.51
   1-octadecanoyl-sn-glycerol 3-phosphate + H+ + strcoa ⇌ 1,2-dioctadecanoyl-sn-glycerol 3-phosphate + CoA  (cytosol)

73. cardiolipin hydrolase (periplasm, n-C18:0)
   cardiolipin tetraoctadecanoyl + H2O ⇌ 1,2-dioctadecanoyl-sn-glycerol 3-phosphate + Phosphatidylglycerol dioctadecanoyl  (cytosol)

74. cardiolipin synthase (periplasmic, n-C18:0)
   2 Phosphatidylglycerol dioctadecanoyl ⇌ cardiolipin tetraoctadecanoyl + Glycerol  (cytosol)

75. rxn45151_c, EC 1.6.3.2
   O2 + 2 H+ + 2 NADH-P-OR-NOP ⇌ 2 H2O + 2 NAD(P)+  (cytosol)

76. 5',5'''-P-1,P-4-tetraphosphate phosphorylase
   ADP + GTP + H+ ⇌ H2O + Phosphate + AppppA  (cytosol)

77. Pyridoxal 5'-Phosphate Synthase (Glutamine Hydrolyzing), EC 4.3.3.6
   NH3 + ribose-5-phosphate + Glyceraldehyde3-phosphate → 4 H2O + Phosphate + Pyridoxal phosphate + H+  (cytosol)

78. Pyruvate Oxidase (2)
   H2O + 1.5 O2 + Phosphate + Pyruvate + H+ ⇌ CO2 + 2 H2O2 + Acetylphosphate  (cytosol)

79. rxn11511, EC 3.5.-.-
   Fructoselysine 6-phosphate + H2O ⇌ L-Lysine + D-glucose-6-phosphate  (cytosol)

80. UTP:D-fructose-6-phosphate 1-phosphotransferase, EC 2.7.1.11
   UTP + 6-O-phosphonato-beta-D-fructofuranose ⇌ UDP + H+ + 1,6-di-O-phosphonato-beta-D-fructofuranose  (cytosol)

81. Teichoic acid biosynthesis
   N-Acetyl-beta-D-mannosaminyl-1,4-N-acetyl-D- glucosaminyldiphosphoundecaprenol + CDPglycerol → Teichoic acid + CMP  (cytosol)

82. Gram positive cell wall biosynthesis
   0.05 Teichoic acid + 1.5 generic peptidoglycan (mass) → Cell Wall polymer  (cytosol)

83. Decaprenyl diphosphate synthase
   7 Isopentenyldiphosphate + Farnesyldiphosphate ⇌ 7 PPi + 7 H+ + (E,E,E,E,E,E,E,Z,Z) Decaprenyl diphosphate  (cytosol)

84. AcylCarrierProteinSynthase
   H2O + CoA → Adenosine 3-5-bisphosphate + 2 H+ + Phosphopantetheine  (cytosol)

85. Protoporphyrinogen oxidase, EC 1.3.3.4
   3 O2 + 6 H+ + ProtoporphyrinogenIX ⇌ 6 H2O + Protoporphyrin  (cytosol)

86. protoporphyrinogen oxidase anaerobic
   ProtoporphyrinogenIX ⇌ 6 H+ + Protoporphyrin  (cytosol)

87. fatty-acid--CoA ligase (n-C24:0), peroxisomal
   ATP + CoA + tetracosanoate → Lignoceroyl-CoA + PPi + AMP + H+  (cytosol)

88. Peptidoglycan synthesis
   Undecaprenyl-diphospho-N-acetylmuramoyl-(N-acetylglucosamine)-L-alanyl-gamma-D-glutamyl-L-lysyl-D-alanyl-D-alanine + Undecaprenyl-diphospho-N-acetylmuramoyl--N-acetylglucosamine-L-ala-D-glu-meso-2-6-diaminopimeloyl-D-ala-D-ala + 4 ATP + H2O → generic peptidoglycan (mass) + Bactoprenyl diphosphate + 0.5 D-Alanine + 4 ADP + 4 Phosphate  (cytosol)

89. UDP-N-acetylmuramoyl-L-alanyl-D-gamma-glutamyl-meso-2,6-diaminopimelate-D-alanine L,D-carboxypeptidase
   UDP-N-acetylmuramoyl-L-alanyl-D-gamma-glutamyl-meso-2,6-diaminopimelate-D-alanine + H2O ⇌ D-Alanine + UDP-N-acetylmuramoyl-L-alanyl-D-gamma-glutamyl-meso-2-6-diaminopimelate  (cytosol)

90. UDP-N-acetylmuramate:L-alanyl-gamma-D-glutamyl-meso-diaminopimelate-D-alanine ligase
   ATP + UDP-MurNAc + L-alanine-D-glutamate-meso-2,6-diaminoheptanedioate-D-alanine ⇌ ADP + Phosphate + H+ + UDP-N-acetylmuramoyl-L-alanyl-D-gamma-glutamyl-meso-2,6-diaminopimelate-D-alanine  (cytosol)

91. Nicotinate Nucleotide Pyrophosphate Phosphoribosyltransferase Carboxylating
   3 Quinolinate + H+ + 5 PRPP → 6 PPi + 13 CO + 3 Nicotinate ribonucleotide  (cytosol)

92. Sodium Pump, EC 3.6.3.9, 7.2.2.l
   H2O [extracellular] + ATP [cytosol] + 2 K+ [extracellular] + 3 Na+ [extracellular] ⇌ ADP [cytosol] + Phosphate [cytosol] + H+ [cytosol] + 2 K+ [cytosol] + 3 Na+ [cytosol]

93. palmitoyl-UDP-glucosyltransferase (monoglucosyl)
   UDP-glucose + 1,2-Diacyl-sn-glycerol dihexadecanoyl ⇌ UDP + Monoglucosyl-1,2 dipalmitoylglycerol  (cytosol)

94. palmitoyl-UDP-glucosyltransferase (diglucosyl)
   UDP-glucose + Monoglucosyl-1,2 dipalmitoylglycerol ⇌ UDP + Diglucosyl-1,2 dipalmitoylglycerol  (cytosol)

95. rxn40643_c, EC 1.14.14.47
   4 O2 + 2 L-Arginine + 4 H+ + 3 Reduced-flavodoxins ⇌ 4 H2O + 2 Citrulline + 2 NO + 3 Oxidized-flavodoxins  (cytosol)

96. rxn41785_c, EC 1.17.1.11
   NAD + 2 Formate + 2 Oxidized-ferredoxins ⇌ NADH + 2 CO2 + H+ + 2 Reduced-ferredoxins  (cytosol)

97. rxn41598_c, EC 1.18.6.2
   40 H2O + 40 ATP + N2 + 12 Reduced-ferredoxins ⇌ 40 ADP + 40 Phosphate + 2 NH3 + 26 H+ + 3 H2 + 12 Oxidized-ferredoxins  (cytosol)